SRR9205718.asm1 (Gibbons-Lab/2021_microbiome_course_data): Arginine and proline metabolism
Organism: an organism or community that the file does not name
29 reactions and 20 genes.
The model file names no subsystems; reactions are grouped by the subsystem or pathway that their identifiers have in BiGG, VMH, KEGG or MetaCyc, so a group may be only a fragment of its pathway.

- N2-Acetyl-L-ornithine + H2O → Acetate + Ornithine in the cytosol. Acetylornithine deacetylase (EC 3.5.1.14, 3.5.1.16), encoded by k141_67_37.
- Carbamoyl phosphate + Ornithine ⇌ L-Citrulline + H+ + Phosphate in the cytosol. Ornithine carbamoyltransferase (EC 2.1.3.3), encoded by k141_67_222.
- L-Aspartate + ATP + L-Citrulline → AMP + N(omega)-(L-Arginino)succinate + H+ + Diphosphate in the cytosol. Argininosuccinate synthase (EC 6.3.4.5), encoded by k141_67_240 or k141_67_274.
- N(omega)-(L-Arginino)succinate ⇌ L-Arginine + Fumarate in the cytosol. Argininosuccinate lyase (EC 4.3.2.1), encoded by k141_67_240.
- L-Arginine + H+ → Agmatine + CO2 in the cytosol. Arginine decarboxylase (EC 4.1.1.19), encoded by k141_93_75.
- L-Arginine + Pyruvate ⇌ 2-Oxoarginine + L-Alanine in the cytosol. L Arginine pyruvate transaminase (EC 2.6.1.84), encoded by k141_84_6.
- 2-Oxoglutarate + Ornithine ⇌ L-Glutamate 5-semialdehyde + L-Glutamate in the cytosol. Ornithine transaminase (EC 2.6.1.13), encoded by k141_67_272.
- L-Glutamate 5-semialdehyde → 1-Pyrroline-5-carboxylate + H2O + H+ in the cytosol. L-glutamate 5-semialdehyde dehydratase (spontaneous), spontaneous (no gene).
- 1-Pyrroline-5-carboxylate + 2 H+ + NADPH → NADP+ + L-Proline in the cytosol. Pyrroline-5-carboxylate reductase (EC 1.5.1.2), encoded by k141_16_25.
- 1-Pyrroline-5-carboxylate + 2 H+ + NADH → NAD+ + L-Proline in the cytosol. Pyrroline-5-carboxylate reductase(nadh) (EC 1.5.1.2, 1.5.99.8), encoded by k141_16_25 or k141_67_271.
- Acetyl-CoA + L-Glutamate → N-Acetyl-L-glutamate + CoA + H+ in the cytosol. N-acetylglutamate synthase (EC 2.3.1.1), encoded by k141_41_152.
- N-Acetyl-L-glutamate + ATP → N-Acetyl-L-glutamyl 5-phosphate + ADP in the cytosol. Acetylglutamate kinase (EC 2.7.2.8), encoded by k141_93_74.
- N-Acetyl-L-glutamate 5-semialdehyde + NADP+ + Phosphate ⇌ N-Acetyl-L-glutamyl 5-phosphate + H+ + NADPH in the cytosol. N-acetyl-g-glutamyl-phosphate reductase (EC 1.2.1.38), encoded by k141_67_273.
- N2-Acetyl-L-ornithine + 2-Oxoglutarate ⇌ N-Acetyl-L-glutamate 5-semialdehyde + L-Glutamate in the cytosol. Acetylornithine transaminase (EC 2.6.1.11), encoded by k141_67_272.
- N-Acetyl-L-glutamate 5-semialdehyde + H2O → Acetate + L-Glutamate 5-semialdehyde in the cytosol. N-acetylornithine deacetylase, encoded by k141_67_37.
- ATP + L-Glutamate → ADP + L-Glutamate 5-phosphate in the cytosol. Glutamate 5-kinase (EC 2.7.2.11), encoded by k141_67_223 or k141_67_226.
- L-Glutamate 5-phosphate + H+ + NADPH → L-Glutamate 5-semialdehyde + NADP+ + Phosphate in the cytosol. Glutamate-5-semialdehyde dehydrogenase (EC 1.2.1.41), encoded by k141_67_223.
- L-Glutamate 5-phosphate + H+ + NADH → L-Glutamate 5-semialdehyde + NAD+ + Phosphate in the cytosol. Glutamate 5 semialdehyde dehydrogenase (EC 1.2.1.41), encoded by k141_67_223.
- H2O + L-Prolinylglycine → Glycine + L-Proline in the cytosol. Aminopeptidase (pro-gly), encoded by k141_174_117 or k141_40_199.
- L-Arginine + H+ → Agmatine + CO2 in the periplasm. Arginine decarboxylase (EC 4.1.1.19), encoded by k141_93_75.
- 2 ATP + L-Glutamine + H2O + Bicarbonate → 2 ADP + Carbamoyl phosphate + L-Glutamate + 2 H+ + Phosphate in the cytosol. Carbamoyl-phosphate synthase (glutamine-hydrolysing) (EC 6.3.5.5), encoded by k141_122_113 or k141_122_114 or (k141_122_113 and k141_122_114) or (k141_122_113 and k141_40_25).
- 5-Methylthio-D-ribose + ATP → 5-Methylthio-5-deoxy-D-ribose 1-phosphate + ADP + H+ in the cytosol. 5-methylthioribose kinase (EC 2.7.1.100), no gene assigned.
- 5-Methylthio-5-deoxy-D-ribose 1-phosphate ⇌ 5-Methylthio-5-deoxy-D-ribulose 1-phosphate in the cytosol. 5-methylthioribose-1-phosphate isomerase (EC 5.3.1.23), no gene assigned.
- 5-Methylthio-5-deoxy-D-ribulose 1-phosphate → 2,3-diketo-5-methylthio-1-phosphopentane + H2O in the cytosol. 5-Methylthio-5-deoxy-D-ribulose 1-phosphate dehydratase (EC 4.2.1.109), no gene assigned.
- 2-Oxoglutarate + L erythro 4 Hydroxyglutamate → 4 Hydroxy 2 oxoglutarate + L-Glutamate in the cytosol. L erythro 4 Hydroxyglutamate2 oxoglutarate aminotransferase (EC 2.6.1.23), encoded by k141_41_155 or k141_84_6.
- Trans 4 Hydroxy L proline + NAD+ ⇌ L 1 Pyrroline 3 hydroxy 5 carboxylate + 2 H+ + NADH in the cytosol. Trans-4-Hydroxy-L-proline:NAD+ 5-oxidoreductase Arginine and proline metabolism EC:1.5.1.2 (EC 1.5.1.12), no gene assigned.
- L 1 Pyrroline 3 hydroxy 5 carboxylate + 2 H2O + NAD+ → L erythro 4 Hydroxyglutamate + H+ + NADH in the cytosol. L-1-pyrroline-3-hydroxy-5-carboxylate dehydrogenase (EC 1.2.1.88, 1.5.1.12), no gene assigned.
- L 1 Pyrroline 3 hydroxy 5 carboxylate + NADH + 2 H+ → Trans 4 Hydroxy L proline + NAD+ in the cytosol. PY5CCR, encoded by k141_16_25.
- L 1 Pyrroline 3 hydroxy 5 carboxylate + NADPH + 2 H+ → Trans 4 Hydroxy L proline + NADP+ in the cytosol. PY5CCR2, encoded by k141_16_25.

Genes: k141_93_74, k141_41_152, k141_67_37, k141_67_272, k141_67_273, k141_174_117, k141_40_199, k141_93_75, k141_67_240, k141_67_274, k141_84_6, k141_122_113, k141_122_114, k141_40_25, k141_41_155, k141_67_223, k141_67_226, k141_67_222, k141_16_25, k141_67_271